Halopseudomonas (zimmermann-kogadeeva-group/Practical_Metabolic_modelling): Exchange and demand reactions
Organism: an organism or community that the file does not name
244 reactions.

Boundary reactions, cytosol, leaves the system: 2-Octaprenyl-6-hydroxyphenol; 4-Hydroxy-benzyl alcohol; Heme O C49H56FeN4O5; Siroheme.
Boundary reactions, extracellular space, both ways: (R)-Propane-1,2-diol; 2,5-diketo-D-gluconate; 2-Aminoethylphosphonate; N 2 methyl 3 5 dinitrophenyl 4 methyl 3 5 dinitroaniline; 2-Phosphoglycolate; N N bis 3 5 dinitrotolyl amine; 3 AMP; 3 Hydroxy 4 acetylthiobutanoic acid; 3-Methylbutanoic acid; 4-Aminobutanoate; 4-Hydroxy-benzyl alcohol; 4-Hydroxybenzoate; 4 Hydroxyphenylacetic acid C8H8O3; 5-Aminopentanoate; 5-Dehydro-D-gluconate; 5'-deoxyribose; 5-Methylcytosine; 5-Methylthio-5-deoxy-D-ribulose 1-phosphate; 6 acetylthiohexanoic acid; L-alanine-D-glutamate-meso-2,6-diaminoheptanedioate-D-alanine; L-alanine-D-glutamate-meso-2,6-diaminoheptanedioate; L-alanine-L-glutamate; 4-aminobenzoate-glutamate; Acetate; Acetaldehyde; N-Acetyl-D-glucosamine; N-Acetyl-D-mannosamine; N-Acetylmuramate; Cis-Aconitate; O-Acetyl-L-serine; R Acetoin; Acetamide; Adenine; Adenosine; Agmatine; D-Alanine; L-Alanine; D-Alanyl-D-alanine; L alaninylhistidine; L alaninylleucine; L alaninylthreonine; L alaninyltryptophan; D-Allose; Allantoin; N-Acetyl-D-glucosamine(anhydrous)N-Acetylmuramic acid; L-Arabinose; Arbutin 6-phosphate; Arbutin; L-Arginine; L-Asparagine; Arsenite; Arsenate; L-Aspartate; Butyrate (n-C4:0); Benzoate; Calcium; Cellulose (n=4 repeating units); Cys Gly; Choline; Chorismate; Trans-Cinnamate; Citrate; Chloride; CO2; Carbon monoxide; Co2+; Cytosine; Copper; Hydrogen cyanide; L-Cysteine; Decanoate (n-C10:0); Dodecanoate (n-C12:0); Dimethyl sulfide; Dimethyl sulfoxide; Deoxyribose; Enterochelin; Ethanolamine; Ethanol; Formaldehyde; Fe2+; Iron (Fe3+); Fe(III)dicitrate; Ferrypyoverdine P putida KT2440 specific; Fe-enterobactin; Formate; Formamide; D-Fructose; L-fuculose; Fumarate; Sn-Glycero-3-phosphocholine; Sn-Glycero-3-phosphoethanolamine; Glycerophosphoglycerol; Sn-Glycero-3-phospho-1-inositol; Glycerophosphoserine; D-Galactose; D-Galacturonate; D-Glucosamine; D-Glucose; D-Gluconate; D-Glucuronate; L-Glutamine; L-Glutamate; Glycine; Glycine betaine; Glycerol 2-phosphate; Glycerol 3-phosphate; Glycerol; Glycolate; Glycol; L glycinylglutamine; L glycinylglutamate; L Glycinylmethionine; Glycylphenylalanine; L glycinylserine; Guanosine; Reduced glutathione; Guanine; Hydrogen; Hydrogen peroxide; H2O; Hydrogen sulfide; H+; Bicarbonate; Hexadecanoate (n-C16:0); Hexadecenoate (n-C16:1); L-Histidine; L histidinylglycine; L histidinylhistidine; L-Homoserine; Heptanoate; Hexanoate (n-C6:0); Hypoxanthine; Isocitrate; L-Isoleucine; Indole 3 acetate; Indole; Myo-Inositol; Inosine; Potassium; D-Lactate; Lactose; L-Leucine; Leucylleucine; Linoleic acid (all cis C18:2) n-6; D-Lysine; L-Lysine; M-Xylene; D-Malate; L-Malate; D-Mannose.
Boundary reactions, extracellular space, both ways: Melibiose; Methanol; D-Methionine; L-Methionine; L methionine R oxide; L Methionine S oxide; Magnesium; Manganese; Molybdate; Nitrous oxide; Nicotinate; Ammonium; NMN; Nitrite; Nitrate; Nitric oxide; Nonanoate; O2; Octadecanoate (n-C18:0); Octadecenoate (n-C18:1); Octanoate (n-C8:0); D-Ornithine; Ornithine; Oxalate; P-methyltoluene; Phenylacetic acid; Phenylacetaldehyde; Phenylethyl alcohol; Phenethylamine; 10 Phenyldecanoic acid; 7 Phenylheptanoic acid; 6 Phenylhexanoic acid; Protoheme; 9 Phenylnonanoic acid; 8 Phenyloctanoic acid; 5 phenylvaleric acid; Phosphate; (R)-Pantothenate; Propionate (n-C3:0); Propanoyl phosphate; Diphosphate; 1-Propanol; L-Proline; L-Prolinylglycine; Pentanoate; Putrescine; Petroselaidic acid; Pyoverdine P putida specific; Pyruvate; D-Ribose; Sulfur; Salmochelin-S2; Salmochelin-S4-Fe-III; D-Sorbitol; Selenate; L-Serine; Siroheme; Selenite; Sulfite; Sulfate; Spermidine; L Sorbose C6H12O6; Succinate; Sucrose; D-tartrate; L-tartrate; Taurine; Thiocyanate; Tetrathionate; L-Threonine; Thymine; Trimethylamine; Trimethylamine N-oxide; 2 4 6 Trinitrotoluene; Toluene; Alpha,alpha'-Trehalose 6-phosphate; Trehalose; Thiosulfate; Tetradecanoate (n-C14:0); Tetradecenoate (n-C14:1); Undecaprenyl diphosphate; Undecaprenyl phosphate; UMP; Uracil; Urea; Uridine; Vaccenic acid; L-Valine; Xanthine; Zinc.